# Cardiolipin Biosynthesis CL(a-13:0/i-19:0/a-25:0/a-21:0) (SMP0047607, PW048513)

Organism: Homo sapiens
Category: Disease

## Summary
Cardiolipin (CL) is an important component of the inner mitochondrial membrane where it constitutes about 20% of the total lipid composition. It is essential for the optimal function of numerous enzymes that are involved in mitochondrial energy metabolism. (Wikipedia) Cardiolipin biosynthesis occurs mainly in the mitochondria, but there also exists an alternative synthesis route for CDP-diacylglycerol that takes place in the endoplasmic reticulum. This second route may supplement this pathway. All membrane-localized enzymes are coloured dark green in the image. First, dihydroxyacetone phosphate (or glycerone phosphate) from glycolysis is used by the cytosolic enzyme glycerol-3-phosphate dehydrogenase [NAD(+)] to synthesize sn-glycerol 3-phosphate. Second, the mitochondrial outer membrane enzyme glycerol-3-phosphate acyltransferase esterifies an acyl-group to the sn-1 position of sn-glycerol 3-phosphate to form 1-acyl-sn-glycerol 3-phosphate (lysophosphatidic acid or LPA). Third, the enzyme 1-acyl-sn-glycerol-3-phosphate acyltransferase converts LPA into phosphatidic acid (PA or 1,2-diacyl-sn-glycerol 3-phosphate) by esterifying an acyl-group to the sn-2 position of the glycerol backbone. PA is then transferred to the inner mitochondrial membrane to continue cardiolipin synthesis. Fourth, magnesium-dependent phosphatidate cytidylyltransferase catalyzes the conversion of PA into CDP-diacylglycerol. Fifth, CDP-diacylglycerol--glycerol-3-phosphate 3-phosphatidyltransferase synthesizes phosphatidylglycerophosphate (PGP). Sixth, phosphatidylglycerophosphatase and protein-tyrosine phosphatase dephosphorylates PGP to form phosphatidylglycerol (PG). Last, cardiolipin synthase catalyzes the synthesis of cardiolipin by transferring a phosphatidyl group from a second CDP-diacylglycerol to PG. It requires a divalent metal cation cofactor. Newly synthesized cardiolipins undergo remodeling, a process carried out by the enzyme tafazzin. A mutated tafazzin gene disrupts this post-synthetic remodeling and causes Barth syndrome (BTHS), an X-linked human disease (PMID: 16973164). BTHS patients seem to lack acyl specificity and consequently, many potential cardiolipin species can exist (PMID: 16226238).

## Reactions and transport
1. NADH + Dihydroxyacetone phosphate + Hydrogen Ion => NAD + Glycerol 3-phosphate; enzyme: Glycerol-3-phosphate dehydrogenase [NAD(+)], cytoplasmic (GPD1)
2. Anteisotridecanoyl-CoA + Glycerol 3-phosphate => Coenzyme A + LPA(a-13:0/0:0); enzyme: Glycerol-3-phosphate acyltransferase 1, mitochondrial (GPAM)
3. LPA(a-13:0/0:0) + Isononadecanoyl-CoA => Coenzyme A + PA(a-13:0/i-19:0); enzyme: 1-acyl-sn-glycerol-3-phosphate acyltransferase epsilon (AGPAT5)
4. Cytidine triphosphate + PA(a-13:0/i-19:0) => CDP-DG(a-13:0/i-19:0) + Pyrophosphate; enzyme: Phosphatidate cytidylyltransferase 2 (CDS2); EC 2.7.7.41
5. CDP-DG(a-13:0/i-19:0) + Glycerol 3-phosphate => Cytidine monophosphate + PGP(a-13:0/i-19:0); enzyme: CDP-diacylglycerol--glycerol-3-phosphate 3-phosphatidyltransferase, mitochondrial (PGS1); EC 2.7.8.5
6. Water + PGP(a-13:0/i-19:0) => PG(a-13:0/i-19:0) + Phosphate; enzyme: Phosphatidylglycerophosphatase and protein-tyrosine phosphatase 1 (PTPMT1)
7. PG(a-13:0/i-19:0) + CDP-DG(a-25:0/a-21:0) => Cytidine monophosphate + CL(a-13:0/i-19:0/a-25:0/a-21:0); enzyme: Cardiolipin synthase (CRLS1)

## Linked pathways
Glycolysis via Dihydroxyacetone phosphate

## Proteins
Phosphatidate cytidylyltransferase 2 (CDS2, O95674); Cardiolipin synthase (CRLS1, Q9UJA2); CDP-diacylglycerol--glycerol-3-phosphate 3-phosphatidyltransferase, mitochondrial (PGS1, Q32NB8); Glycerol-3-phosphate acyltransferase 1, mitochondrial (GPAM, Q9HCL2); Glycerol-3-phosphate dehydrogenase [NAD(+)], cytoplasmic (GPD1, P21695); Phosphatidylglycerophosphatase and protein-tyrosine phosphatase 1 (PTPMT1, Q8WUK0); 1-acyl-sn-glycerol-3-phosphate acyltransferase epsilon (AGPAT5, Q9NUQ2)

## Metabolites
Anteisotridecanoyl-CoA; CDP-DG(a-13:0/i-19:0); CDP-DG(a-25:0/a-21:0); CL(a-13:0/i-19:0/a-25:0/a-21:0); Coenzyme A; Cytidine monophosphate; Cytidine triphosphate; Dihydroxyacetone phosphate; Glycerol 3-phosphate; Hydrogen Ion; Isononadecanoyl-CoA; LPA(a-13:0/0:0); NAD; NADH; PA(a-13:0/i-19:0); PG(a-13:0/i-19:0); PGP(a-13:0/i-19:0); Phosphate; Pyrophosphate; Water

## References
PMID 16678169, PMID 21173190, PMID 22409430, PMID 18238778, PMID 16460752, PMID 24549054, PMID 7772607, PMID 14702039, PMID 17974005